# Cardiolipin Biosynthesis CL(18:4(6Z,9Z,12Z,15Z)/20:2(11Z,14Z)/16:0/16:0) (SMP0246430)

Organism: Homo sapiens
Category: Metabolic

## Reactions among these elements
1. Dihydroxyacetone phosphate + NADH => Glycerol 3-phosphate + NAD; enzyme: Glycerol-3-phosphate dehydrogenase [NAD(+)], cytoplasmic (GPD1)
2. Stearidonoyl-CoA + Glycerol 3-phosphate => Coenzyme A + LysoPA(18:4(6Z,9Z,12Z,15Z)/0:0); enzyme: Glycerol-3-phosphate acyltransferase (GPAM)
3. LysoPA(18:4(6Z,9Z,12Z,15Z)/0:0) + Eicosadienoyl-CoA => Coenzyme A + PA(18:4(6Z,9Z,12Z,15Z)/20:2(11Z,14Z)); enzyme: 1-Acyl-sn-glycerol-3-phosphate acyltransferase epsilon

## Proteins
Glycerol-3-phosphate dehydrogenase [NAD(+)], cytoplasmic (GPD1, P21695); 1-Acyl-sn-glycerol-3-phosphate acyltransferase epsilon (AGPAT5, Q9NUQ2); Phosphatidate cytidylyltransferase 2 (CDS2, O95674); CDP-diacylglycerol--glycerol-3-phosphate 3-phosphatidyltransferase, mitochondrial (PGS1, Q32NB8); Phosphatidylglycerophosphatase and protein-tyrosine phosphatase 1 (PTPMT1, Q8WUK0); Cardiolipin synthase (CRLS1, Q9UJA2); Glycerol-3-phosphate acyltransferase

## Genes in the diagram
GPAM

## Metabolites
CDP-DG(16:0/16:0); Coenzyme A; Cytidine monophosphate; Cytidine triphosphate; Dihydroxyacetone phosphate; Eicosadienoyl-CoA; Glycerol 3-phosphate; Hydrogen Ion; LysoPA(18:4(6Z,9Z,12Z,15Z)/0:0); NAD; NADH; PA(18:4(6Z,9Z,12Z,15Z)/20:2(11Z,14Z)); PG(16:0/16:0); Phosphate; Pyrophosphate; Stearidonoyl-CoA; Water

## Summary
Cardiolipin (CL) is an important component of the inner mitochondrial membrane where it constitutes about 20% of the total lipid composition. It is essential for the optimal function of numerous enzymes that are involved in mitochondrial energy metabolism (Wikipedia). Cardiolipin biosynthesis occurs mainly in the mitochondria, but there also exists an alternative synthesis route for CDP-diacylglycerol that takes place in the endoplasmic reticulum. This second route may supplement this pathway. All membrane-localized enzymes are coloured dark green in the image. First, dihydroxyacetone phosphate (or glycerone phosphate) from glycolysis is used by the cytosolic enzyme glycerol-3-phosphate dehydrogenase [NAD(+)] to synthesize sn-glycerol 3-phosphate. Second, the mitochondrial outer membrane enzyme glycerol-3-phosphate acyltransferase esterifies an acyl-group to the sn-1 position of sn-glycerol 3-phosphate to form 1-acyl-sn-glycerol 3-phosphate (lysophosphatidic acid or LPA). Third, the enzyme 1-acyl-sn-glycerol-3-phosphate acyltransferase converts LPA into phosphatidic acid (PA or 1,2-diacyl-sn-glycerol 3-phosphate) by esterifying an acyl-group to the sn-2 position of the glycerol backbone. PA is then transferred to the inner mitochondrial membrane to continue cardiolipin synthesis. Fourth, magnesium-dependent phosphatidate cytidylyltransferase catalyzes the conversion of PA into CDP-diacylglycerol. Fifth, CDP-diacylglycerol--glycerol-3-phosphate 3-phosphatidyltransferase synthesizes phosphatidylglycerophosphate (PGP). Sixth, phosphatidylglycerophosphatase and protein-tyrosine phosphatase dephosphorylates PGP to form phosphatidylglycerol (PG). Last, cardiolipin synthase catalyzes the synthesis of cardiolipin by transferring a phosphatidyl group from a second CDP-diacylglycerol to PG. It requires a divalent metal cation cofactor.

## References
PMID 16678169, PMID 21173190, PMID 22409430, PMID 18238778, PMID 16460752, PMID 24549054, PMID 7772607, PMID 14702039, PMID 17974005